iMOLT4 (opencobra/cobratoolbox): Citric Acid Cycle
Organism: Homo sapiens
16 reactions and 26 genes.

reaction | equation | compartment | EC | gene rule | PMID
ATP-Citrate lyase | ATP(4-) + CoA + Citrate => ADP + phosphate + Acetyl-CoA + Oxaloacetate | cytosol | 2.3.3.8, 4.1.3.6 | (ACLY) or (ACLY) | -
Malate dehydrogenase | NAD+ + (S)-malate(2-) <=> H+ + NADH + Oxaloacetate | cytosol | 1.1.1.299, 1.1.1.37 | (MDH1B) or (MDH1) | -
Aconitate hydratase | Citrate <=> Isocitrate | cytosol | 4.2.1.3 | (IREB2) or (ACO1) | -
ICDHy | NADP+ + Isocitrate => NADPH + 2-Oxoglutarate + CO2 | cytosol | - | IDH1 | -
Citrate lyase | Citrate => Acetate + Oxaloacetate | cytosol | 4.1.3.6 | (CLYBL) or (CLYBL) | -
Fumarase | H2O + Fumarate <=> (S)-malate(2-) | cytosol | 4.2.1.2 | FH | -
Succinate dehydrogenase | FAD + Succinate <=> FADH2 + Fumarate | mitochondrion | 1.3.5.1 | SDHA and SDHD and SDHC and SDHB | -
Fumarase  mitochondrial | H2O + Fumarate <=> (S)-malate(2-) | mitochondrion | 4.2.1.2 | FH | -
Malate dehydrogenase  mitochondrial | NAD+ + (S)-malate(2-) <=> H+ + NADH + Oxaloacetate | mitochondrion | 1.1.1.299, 1.1.1.37 | MDH2 | -
Citrate synthase | H2O + Acetyl-CoA + Oxaloacetate => H+ + CoA + Citrate | mitochondrion | 2.3.3.1, 2.3.3.16, 2.3.3.3 | (CS) or (CS) | -
Aconitate hydratase | Citrate <=> Isocitrate | mitochondrion | 4.2.1.3 | ACO2 | -
Isocitrate dehydrogenase  NAD | NAD+ + Isocitrate => 2-Oxoglutarate + NADH + CO2 | mitochondrion | 1.1.1.286, 1.1.1.41 | (IDH3G and IDH3B and IDH3A) or (IDH3B and IDH3G and IDH3A) or (IDH3B and IDH3G and IDH3A) or (IDH3B and IDH3G and IDH3A) or (IDH3G and IDH3A and IDH3B) or (IDH3G and IDH3A and IDH3B) | -
2-oxoglutarate dehydrogenase | 2-Oxoglutarate + CoA + NAD+ => NADH + CO2 + Succinyl-CoA | mitochondrion | 1.2.1.52, 1.2.4.2, 1.8.1.4 | (OGDH) and (DLD and PDHX) and (DLST) or (OGDH) and (DLD and PDHX) and (DLST) | -
Succinyl-CoA ligase (GDP-forming) | CoA + GTP + Succinate <=> phosphate + GDP + Succinyl-CoA | mitochondrion | 6.2.1.4 | SUCLG1 and SUCLG2 | -
Succinate  CoA ligase  ADP forming | CoA + ATP(4-) + Succinate <=> ADP + phosphate + Succinyl-CoA | mitochondrion | 6.2.1.5 | SUCLG1 and SUCLA2 | -
ICDHyrm | NADP+ + Isocitrate <=> NADPH + 2-Oxoglutarate + CO2 | mitochondrion | - | IDH2 | -